beta-Alanine metabolism in Vibrio cholerae serotype O1 (strain ATCC 39541 / Ogawa 395 / O395)
Subsystem of Path2Models BMID000000142214, a genome-scale metabolic model of Vibrio cholerae serotype O1 (strain ATCC 39541 / Ogawa 395 / O395). It holds 7 reactions and 9 genes.
The model assigns no subsystems; reactions are grouped by the KEGG pathway of their KEGG reaction, so a group may be only a fragment of its pathway. Arrows are two-way because the pipeline did not curate directions.

1. 4-aminobutanal:NAD+ 1-oxidoreductase (MNXR337_i), EC 1.2.1.-, 1.2.1.19, 1.2.1.3
   H2O + 4-ammoniobutanal + NAD(+) ⇌ 2 H(+) + NADH(2-) + 4-aminobutanoate  (intracellular)
   Genes: VC395_0836 or VC395_1934

2. 3-aminopropanal:NAD+ oxidoreductase (MNXR938_i), EC 1.2.1.-, 1.2.1.19, 1.2.1.3, 1.2.1.5, 1.2.1.8
   H2O + 3-ammoniopropanal + NAD(+) ⇌ 2 H(+) + NADH(2-) + beta-alanine zwitterion  (intracellular)
   Genes: VC395_0836 or VC395_1934

3. beta-alanine:2-oxoglutarate aminotransferase (MNXR32735_i), EC 2.6.1.19, 2.6.1.55
   3-oxopropanoate + L-glutamate ⇌ beta-alanine zwitterion + 2-oxoglutarate  (intracellular)
   Genes: VC395_A0710 or MetaCyc_GI4W_3410_MONOMER

4. (R)-Pantoate:beta-alanine ligase (AMP-forming) (MNXR4088_i), EC 6.3.2.1
   H(+) + diphosphate(3-) + AMP + (R)-pantothenate ⇌ beta-alanine zwitterion + ATP + (R)-pantoate  (intracellular)
   Genes: VC395_0608 or MetaCyc_GI4W_231_MONOMER

5. L-aspartate 1-carboxy-lyase (beta-alanine-forming) (MNXR855_i), EC 4.1.1.11, 4.1.1.15
   H(+) + L-aspartate(1-) ⇌ CO(2) + beta-alanine zwitterion  (intracellular)
   Genes: VC395_1216

6. L-Alanine:3-oxopropanoate aminotransferase (MNXR738_i), EC 2.6.1.18
   3-oxopropanoate + L-alanine zwitterion ⇌ beta-alanine zwitterion + pyruvate  (intracellular)
   Genes: VC395_A0710

7. 3-Hydroxypropionyl-CoA hydro-lyase (MNXR4458_i), EC 4.2.1.116, 4.2.1.17
   H2O + acryloyl-CoA(4-) ⇌ 3-hydroxypropanoyl-CoA(4-)  (intracellular)
   Genes: VC395_0197 or VC395_1061